One subsystem of The Consensus Genome-Scale Metabolic Model of Yeast (hongzhonglu/digital_cell_course), a genome-scale metabolic model of Saccharomyces cerevisiae S288C: 37 reactions and 6 genes.

1. acetyl-CoA C-acetyltransferase, EC 2.3.1.9
   2 acetyl-CoA <=> acetoacetyl-CoA + CoA  (cytoplasm)
   Genes: ERG10
   KEGG R00238; MetaNetX MNXR95194

2. acetyl-CoA C-acetyltransferase, EC 2.3.1.9
   2 acetyl-CoA <=> acetoacetyl-CoA + CoA  (mitochondrion)
   Genes: ERG10
   KEGG R00238; MetaNetX MNXR95194

3. acyl-CoA oxidase (oleoyl-CoA), EC 1.3.3.6
   oleoyl-CoA + oxygen => hydrogen peroxide + trans-2,cis-9-octadecadienoyl-CoA  (peroxisome)
   Genes: POX1
   Evidence: PMID 12697341

4. 2-enoyl-CoA hydratase (3-hydroxy-cis-octadec-9-enoyl-CoA), EC 1.1.1.n12, 4.2.1.119
   4 H+ + H2O + trans-2,cis-9-octadecadienoyl-CoA => (R)-3-hydroxy-cis-octadec-9-enoyl-CoA  (peroxisome)
   Genes: FOX2
   Evidence: PMID 12697341
   Note: model.S(608,957) curated (PR #222)

5. 3-hydroxyacyl-CoA dehydrogenase (3-oxo-cis-octadec-9-enoyl-CoA), EC 1.1.1.n12, 4.2.1.119
   NAD + (R)-3-hydroxy-cis-octadec-9-enoyl-CoA => H+ + NADH + 3-oxo-cis-octadec-9-enoyl-CoA  (peroxisome)
   Genes: FOX2
   Evidence: PMID 12697341

6. acetyl-CoA C-acyltransferase (cis-hexadec-7-enoyl-CoA), EC 2.3.1.16
   CoA + 3-oxo-cis-octadec-9-enoyl-CoA => acetyl-CoA + cis-hexadec-7-enoyl-CoA  (peroxisome)
   Genes: POT1
   Evidence: PMID 12697341

7. acyl-CoA oxidase (cis-hexadec-7-enoyl-CoA), EC 1.3.3.6
   oxygen + cis-hexadec-7-enoyl-CoA => hydrogen peroxide + trans-2,cis-7-hexadecadienoyl-CoA  (peroxisome)
   Genes: POX1
   Evidence: PMID 12697341

8. 2-enoyl-CoA hydratase (3-hydroxy-cis-hexadec-7-enoyl-CoA), EC 1.1.1.n12, 4.2.1.119
   H2O + trans-2,cis-7-hexadecadienoyl-CoA => (R)-3-hydroxy-cis-hexadec-7-enoyl-CoA  (peroxisome)
   Genes: FOX2
   Evidence: PMID 12697341

9. 3-hydroxyacyl-CoA dehydrogenase (3-oxo-cis-hexadec-7-enoyl-CoA), EC 1.1.1.n12, 4.2.1.119
   NAD + (R)-3-hydroxy-cis-hexadec-7-enoyl-CoA => H+ + NADH + 3-oxo-cis-hexadec-7-enoyl-CoA  (peroxisome)
   Genes: FOX2
   Evidence: PMID 12697341

10. acetyl-CoA C-acyltransferase (cis-tetradec-5-enoyl-CoA), EC 2.3.1.16
   CoA + 3-oxo-cis-hexadec-7-enoyl-CoA => acetyl-CoA + cis-tetradec-5-enoyl-CoA  (peroxisome)
   Genes: POT1
   Evidence: PMID 12697341

11. acyl-CoA oxidase (cis-tetradec-5-enoyl-CoA), EC 1.3.3.6
   oxygen + cis-tetradec-5-enoyl-CoA => hydrogen peroxide + trans-2,cis-5-tetradecadienoyl-CoA  (peroxisome)
   Genes: POX1
   Evidence: PMID 12697341

12. delta3,delta2-enoyl-CoA isomerase (trans-2,cis-5-tetradecadienoyl-CoA), EC 5.3.3.8
   trans-2,cis-5-tetradecadienoyl-CoA => trans-3,cis-5-tetradecadienoyl-CoA  (peroxisome)
   Genes: ECI1
   Evidence: PMID 12697341

13. delta(3,5)-delta(2,4)-dienoyl-CoA isomerase (trans-3,cis-5-tetradecadienoyl-CoA), EC 5.3.3.-
   trans-3,cis-5-tetradecadienoyl-CoA => trans-2,trans-4-tetradecadienoyl-CoA  (peroxisome)
   Genes: DCI1
   Evidence: PMID 12697341

14. delta3,delta2-enoyl-CoA isomerase (trans-tetradec-3-enoyl-CoA), EC 5.3.3.8
   trans-tetradec-3-enoyl-CoA => 4 H+ + trans-tetradec-2-enoyl-CoA  (peroxisome)
   Genes: ECI1
   Evidence: PMID 12697341
   Note: model.S(608,994) curated (PR #222)

15. 2-enoyl-CoA hydratase (3-hydroxytetradecanoyl-CoA), EC 1.1.1.n12, 4.2.1.119
   H2O + trans-tetradec-2-enoyl-CoA => (S)-3-hydroxytetradecanoyl-CoA  (peroxisome)
   Genes: FOX2
   Evidence: PMID 12697341
   KEGG R04740; MetaNetX MNXR97891

16. 3-hydroxyacyl-CoA dehydrogenase (3-oxotetradecanoyl-CoA), EC 1.1.1.n12, 4.2.1.119
   (S)-3-hydroxytetradecanoyl-CoA + NAD => 3-oxotetradecanoyl-CoA + H+ + NADH  (peroxisome)
   Genes: FOX2
   KEGG R04739; MetaNetX MNXR100547

17. acetyl-CoA C-acyltransferase (lauroyl-CoA), EC 2.3.1.16
   3-oxotetradecanoyl-CoA + CoA => acetyl-CoA + lauroyl-CoA  (peroxisome)
   Genes: POT1
   KEGG R03858; MetaNetX MNXR95201

18. acyl-CoA oxidase (dodecanoyl-CoA), EC 1.3.3.6
   lauroyl-CoA + oxygen => hydrogen peroxide + trans-dodec-2-enoyl-CoA  (peroxisome)
   Genes: POX1
   MetaNetX MNXR95365

19. 2-enoyl-CoA hydratase (3-hydroxydodecanoyl-CoA), EC 1.1.1.n12, 4.2.1.119
   H2O + trans-dodec-2-enoyl-CoA => (R)-3-hydroxylauroyl-CoA  (peroxisome)
   Genes: FOX2
   Evidence: PMID 12697341
   KEGG R04170; MetaNetX MNXR97890

20. 3-hydroxyacyl-CoA dehydrogenase (3-oxododecanoyl-CoA), EC 1.1.1.n12, 4.2.1.119
   (R)-3-hydroxylauroyl-CoA + NAD => 3-oxolauroyl-CoA + H+ + NADH  (peroxisome)
   Genes: FOX2
   Evidence: PMID 12697341
   KEGG R04741; MetaNetX MNXR100546

21. acetyl-CoA C-acyltransferase (decanoyl-CoA), EC 2.3.1.16
   3-oxolauroyl-CoA + CoA => acetyl-CoA + decanoyl-CoA  (peroxisome)
   Genes: POT1
   KEGG R04742; MetaNetX MNXR95200

22. acyl-CoA oxidase (decanoyl-CoA), EC 1.3.3.6
   decanoyl-CoA + oxygen => hydrogen peroxide + trans-dec-2-enoyl-CoA  (peroxisome)
   Genes: POX1
   MetaNetX MNXR127526

23. 2-enoyl-CoA hydratase (3-hydroxydecanoyl-CoA), EC 1.1.1.n12, 4.2.1.119
   H2O + trans-dec-2-enoyl-CoA => (R)-3-hydroxydecanoyl-CoA  (peroxisome)
   Genes: FOX2
   Evidence: PMID 12697341
   KEGG R04744; MetaNetX MNXR97889

24. 3-hydroxyacyl-CoA dehydrogenase (3-oxodecanoyl-CoA), EC 1.1.1.n12, 4.2.1.119
   (R)-3-hydroxydecanoyl-CoA + NAD => 3-oxodecanoyl-CoA + H+ + NADH  (peroxisome)
   Genes: FOX2
   Evidence: PMID 12697341
   KEGG R04743; MetaNetX MNXR100545

25. acetyl-CoA C-acyltransferase (octanoyl-CoA), EC 2.3.1.16
   3-oxodecanoyl-CoA + CoA => acetyl-CoA + octanoyl-CoA  (peroxisome)
   Genes: POT1
   KEGG R03778; MetaNetX MNXR95198

26. acyl-CoA oxidase (octanoyl-CoA), EC 1.3.3.6
   octanoyl-CoA + oxygen => hydrogen peroxide + trans-oct-2-enoyl-CoA  (peroxisome)
   Genes: POX1
   Evidence: PMID 12697341

27. 2-enoyl-CoA hydratase (3-hydroxyoctanoyl-CoA), EC 1.1.1.n12, 4.2.1.119
   4 H+ + H2O + trans-oct-2-enoyl-CoA => (R)-3-hydroxyoctanoyl-CoA  (peroxisome)
   Genes: FOX2
   Evidence: PMID 12697341
   MetaNetX MNXR118594
   Note: MetaNetX ID curated (PR #220) | model.S(608,950) curated (PR #222)

28. 3-hydroxyacyl-CoA dehydrogenase (3-oxooctanoyl-CoA), EC 1.1.1.n12, 4.2.1.119
   NAD + (R)-3-hydroxyoctanoyl-CoA => H+ + NADH + 3-oxooctanoyl-CoA  (peroxisome)
   Genes: FOX2
   Evidence: PMID 12697341

29. acetyl-CoA C-acyltransferase (hexanoyl-CoA), EC 2.3.1.16
   CoA + 3-oxooctanoyl-CoA => acetyl-CoA + hexanoyl-CoA  (peroxisome)
   Genes: POT1
   Evidence: PMID 12697341

30. acyl-CoA oxidase (hexanoyl-CoA), EC 1.3.3.6
   oxygen + hexanoyl-CoA => hydrogen peroxide + trans-hex-2-enoyl-CoA  (peroxisome)
   Genes: POX1
   Evidence: PMID 12697341
   MetaNetX MNXR127546
   Note: MetaNetX ID curated (PR #220)

31. 2-enoyl-CoA hydratase (3-hydroxyhexanoyl-CoA), EC 1.1.1.n12, 4.2.1.119
   H2O + trans-hex-2-enoyl-CoA => (R)-3-hydroxyhexanoyl-CoA  (peroxisome)
   Genes: FOX2
   Evidence: PMID 12697341

32. 3-hydroxyacyl-CoA dehydrogenase (3-oxohexanoyl-CoA), EC 1.1.1.n12, 4.2.1.119
   NAD + (R)-3-hydroxyhexanoyl-CoA => H+ + NADH + 3-oxohexanoyl-CoA  (peroxisome)
   Genes: FOX2
   Evidence: PMID 12697341

33. acetyl-CoA C-acyltransferase (butanoyl-CoA), EC 2.3.1.16
   CoA + 3-oxohexanoyl-CoA => acetyl-CoA + butanoyl-CoA  (peroxisome)
   Genes: POT1
   Evidence: PMID 12697341

34. acyl-CoA oxidase (butanoyl-CoA), EC 1.3.3.6
   oxygen + butanoyl-CoA => hydrogen peroxide + but-2-enoyl-CoA  (peroxisome)
   Genes: POX1
   Evidence: PMID 12697341
   MetaNetX MNXR127857
   Note: MetaNetX ID curated (PR #220)

35. 2-enoyl-CoA hydratase (3-hydroxybutanoyl-CoA), EC 1.1.1.n12, 4.2.1.119
   H2O + but-2-enoyl-CoA => 4 H+ + (R)-3-hydroxybutanoyl-CoA  (peroxisome)
   Genes: FOX2
   Evidence: PMID 12697341
   Note: model.S(608,948) curated (PR #222)

36. 3-hydroxyacyl-CoA dehydrogenase (3-oxobutanoyl-CoA), EC 1.1.1.n12, 4.2.1.119
   NAD + (R)-3-hydroxybutanoyl-CoA => H+ + NADH + acetoacetyl-CoA  (peroxisome)
   Genes: FOX2
   Evidence: PMID 12697341

37. acetyl-CoA C-acyltransferase (acetyl-CoA), EC 2.3.1.16
   CoA + acetoacetyl-CoA => 2 acetyl-CoA  (peroxisome)
   Genes: POT1
   Evidence: PMID 12697341
   KEGG R00238; MetaNetX MNXR95194

Subsystem: Fatty acid degradation